A KEGG organism pathway
Organism: Bacillus amyloliquefaciens CC178 (Prokaryotes > Bacteria > Bacilli > Bacillus)
Genes are placed on KEGG's reference pathway by orthology. The organism may not use every step.
Only part of this genome's gene assignments is listed here.

[Genes]
  U471_03260: surfactin/lichenysin synthetase A [K15654]
  U471_03270: surfactin/lichenysin synthetase B [K15655]
  U471_03280: surfactin/lichenysin synthetase C [K15656]
  U471_18710: iturin family lipopeptide synthetase A [K15661]
  U471_18700: iturin family lipopeptide synthetase B [K15662]
  U471_18690: iturin family lipopeptide synthetase C [K15663]
  U471_19010: plipastatin/fengycin lipopeptide synthetase A [K15664]
  U471_19000: plipastatin/fengycin lipopeptide synthetase B [K15665]
  U471_18990: plipastatin/fengycin lipopeptide synthetase C [K15666]
  U471_18980: plipastatin/fengycin lipopeptide synthetase D [K15667]
  U471_18970: plipastatin/fengycin lipopeptide synthetase E [K15668]

Name of this pathway: Nonribosomal peptide structures - Bacillus amyloliquefaciens CC178
KEGG pathway bamc01054
Class: Metabolism > Metabolism of terpenoids and polyketides
